Genome-scale model of Yarrowia lipolytica W29 (yhong075-sketch/iyali26_gem): Transport, mitochondrion to mitochondrial membrane
Organism: Yarrowia lipolytica
6 reactions.

- H+_p+1 [mitochondria] ⇌ H+_p+1 [mitochondrial membrane]. H+ transport, mitochondrion-mitochondrial membrane, no gene assigned.
- glycerol 3-phosphate [mitochondria] ⇌ glycerol 3-phosphate [mitochondrial membrane]. glycerol 3-phosphate transport, mitochondrion-mitochondrial membrane, no gene assigned.
- CMP [mitochondria] ⇌ CMP [mitochondrial membrane]. CMP transport, mitochondrion-mitochondrial membrane, no gene assigned.
- CTP [mitochondria] ⇌ CTP [mitochondrial membrane]. CTP transport, mitochondrion-mitochondrial membrane, no gene assigned.
- phosphate [mitochondria] ⇌ phosphate [mitochondrial membrane]. phosphate transport, mitochondrion-mitochondrial membrane, no gene assigned.
- diphosphate [mitochondria] ⇌ diphosphate [mitochondrial membrane]. diphosphate transport, mitochondrion-mitochondrial membrane, no gene assigned.